Glycolysis/gluconeogenesis in Limosilactobacillus reuteri CF48-3A
Subsystem of Lactobacillus reuteri CF48-3A (opencobra/cobratoolbox), a genome-scale metabolic model of Limosilactobacillus reuteri CF48-3A. It holds 22 reactions and 30 genes.

1. alcohol dehydrogenase (ethanol) (ALCD2x), EC 1.1.1.1, 1.1.1.71
   ethanol + Nicotinamide adenine dinucleotide <-> acetaldehyde + proton + Nicotinamide adenine dinucleotide - reduced  (cytosol)
   Genes: 525341.3.peg.1712 or 525341.3.peg.575 or 525341.3.peg.689

2. Enolase (ENO), EC 4.2.1.11
   D-Glycerate 2-phosphate <-> Water + Phosphoenolpyruvate  (cytosol)
   Genes: 525341.3.peg.502

3. Pyruvate Kinase (PYK), EC 2.7.1.40
   ADP + proton + Phosphoenolpyruvate -> ATP + pyruvate  (cytosol)
   Genes: 525341.3.peg.913

4. L-Lactate Dehydrogenase (LDH_L), EC 1.1.1.27
   (S)-lactate + Nicotinamide adenine dinucleotide <-> proton + Nicotinamide adenine dinucleotide - reduced + pyruvate  (cytosol)
   Genes: 525341.3.peg.1102 or 525341.3.peg.1617 or (525341.3.peg.387 and 525341.3.peg.652) or 525341.3.peg.683 or 525341.3.peg.783 or 525341.3.peg.948

5. pyruvate dehydrogenase (lipoamide) (PDHa), EC 1.2.4.1
   proton + lipoamide + pyruvate -> S-Acetyldihydrolipoamide + carbon dioxide  (cytosol)

6. pyruvate dehydrogenase (dihydrolipoamide) reversible (PDHbr), EC 2.3.1.12, 2.3.1.168
   S-Acetyldihydrolipoamide + Coenzyme A <-> Acetyl-CoA + dihydrolipoamide  (cytosol)
   Genes: 525341.3.peg.1380

7. pyruvate dehydrogenase (dihydrolipoamide dehydrogenase) (PDHc)
   dihydrolipoamide + Nicotinamide adenine dinucleotide -> proton + lipoamide + Nicotinamide adenine dinucleotide - reduced  (cytosol)
   Genes: 525341.3.peg.1122 or 525341.3.peg.1379

8. phosphoenolpyruvate synthase (PPS), EC 2.7.9.2
   ATP + Water + pyruvate -> AMP + 2 proton + Phosphoenolpyruvate + hydrogenphosphate  (cytosol)
   Genes: 525341.3.peg.1061

9. aldose 1-epimerase (glucose), reversible (GALM1r)
   beta D-glucose <-> D-glucose  (cytosol)
   Genes: 525341.3.peg.695

10. Hexokinase (D-Glucose:ATP) (HEX1), EC 2.7.1.1, 2.7.1.2
   ATP + D-glucose -> ADP + D-Glucose 6-phosphate + proton  (cytosol)
   Genes: 525341.3.peg.1832

11. alpha-D-Glucose 6-phosphate ketol-isomerase (G6PI), EC 5.1.3.15, 5.3.1.9
   D-Glucose 6-phosphate <-> beta-D-glucose 6-phosphate  (cytosol)
   Genes: 525341.3.peg.471

12. beta-D-Glucose 6-phosphate ketol-isomerase (G6PI3), EC 5.3.1.9
   beta-D-glucose 6-phosphate <-> D-Fructose 6-phosphate  (cytosol)
   Genes: 525341.3.peg.471

13. Phosphofructokinase (PFK), EC 2.7.1.11
   ATP + D-Fructose 6-phosphate -> ADP + D-Fructose 1,6-bisphosphate + proton  (cytosol)

14. Fructose-Bisphosphate Aldolase (FBA), EC 4.1.2.13
   D-Fructose 1,6-bisphosphate <-> Dihydroxyacetone phosphate + Glyceraldehyde 3-phosphate  (cytosol)
   Genes: 525341.3.peg.1058

15. Triose-Phosphate Isomerase (TPI), EC 5.3.1.1
   Dihydroxyacetone phosphate <-> Glyceraldehyde 3-phosphate  (cytosol)
   Genes: 525341.3.peg.1059 or 525341.3.peg.1127 or 525341.3.peg.503

16. Glyceraldehyde-3-Phosphate Dehydrogenase (GAPD), EC 1.2.1.12, 1.2.1.59
   Glyceraldehyde 3-phosphate + Nicotinamide adenine dinucleotide + hydrogenphosphate <-> 3-Phospho-D-glyceroyl phosphate + proton + Nicotinamide adenine dinucleotide - reduced  (cytosol)
   Genes: 525341.3.peg.505

17. Phosphoglycerate Kinase (PGK), EC 2.7.2.3
   3-Phospho-D-glycerate + ATP <-> 3-Phospho-D-glyceroyl phosphate + ADP  (cytosol)
   Genes: 525341.3.peg.504

18. Glucose-6-Phosphate Isomerase (PGI), EC 5.3.1.9
   D-Glucose 6-phosphate <-> D-Fructose 6-phosphate  (cytosol)
   Genes: 525341.3.peg.471

19. phosphoglucomutase (PGMT2)
   beta D-Glucose 1-phosphate <-> beta-D-glucose 6-phosphate  (cytosol)
   Genes: 525341.3.peg.263 or 525341.3.peg.327

20. Phosphoglucomutase (PGMT), EC 5.4.2.2, 5.4.2.5, 5.4.2.8
   D-Glucose 1-phosphate <-> D-Glucose 6-phosphate  (cytosol)

21. ATPD-glucose 6-phosphotransferase (HEXb)
   ATP + beta D-glucose -> ADP + beta-D-glucose 6-phosphate + proton  (cytosol)
   Genes: 525341.3.peg.1832

22. Phosphoglycerate Mutase (PGM), EC 5.4.2.1, 5.4.2.11, 5.4.2.12
   D-Glycerate 2-phosphate <-> 3-Phospho-D-glycerate  (cytosol)
   Genes: 525341.3.peg.1716 or 525341.3.peg.1765 or 525341.3.peg.435

Genes: 525341.3.peg.1712, 525341.3.peg.575, 525341.3.peg.689, 525341.3.peg.502, 525341.3.peg.1058, 525341.3.peg.471, 525341.3.peg.695, 525341.3.peg.505, 525341.3.peg.1832, 525341.3.peg.1102, 525341.3.peg.1617, 525341.3.peg.387, 525341.3.peg.652, 525341.3.peg.683, 525341.3.peg.783, 525341.3.peg.948, 525341.3.peg.1380, 525341.3.peg.1122, 525341.3.peg.1379, 525341.3.peg.504, 525341.3.peg.1716, 525341.3.peg.1765, 525341.3.peg.435, 525341.3.peg.263, 525341.3.peg.327, 525341.3.peg.1061, 525341.3.peg.913, 525341.3.peg.1059, 525341.3.peg.1127, 525341.3.peg.503